1236608.7 (emmamglass/Bacterial_Pathogens_GENRE_Database): Peptidoglycan biosynthesis
Organism: Moraxella catarrhalis BBH18
7 reactions and 12 genes.
The model file names no subsystems; reactions are grouped by the subsystem or pathway that their identifiers have in BiGG, VMH, KEGG or MetaCyc, so a group may be only a fragment of its pathway.
The model names genes by KEGG entries, such as net:Neut_0908. These are probably homologs, not this organism's own genes.

1. Udp-N-Acetylmuramoyl-L-Alanyl-D-Glutamyl-L-Lysine:Alanyl-D-Alanine Ligase (Adp-Forming) (rxn03140_c), EC 6.3.2.10
   UDP-N-acetylmuramoyl-L-alanyl-D-glutamyl-L-lysine + ATP + Ala-Ala ⇌ UDP-N-acetylmuramoyl-L-alanyl-D-glutamyl-L-lysyl-D-alanyl-D-alanine + ADP + Phosphate + H+  (cytosol)
   Genes: net:Neut_0908 or mct:MCR_1774

2. [Poly-N-Acetyl-D-Glucosaminyl-(1->4)-(N-Acetyl-D-Muramoylpentapeptide)]-Diphosphoundecaprenol:[N-Acetyl-D-Glucosaminyl-(1->4)-N-Acetyl-D-Muramoylpentapeptide]-Diphosphoundecaprenol Polysaccharidetransferase (rxn06718_c), EC 2.4.1.129
   Bactoprenyl diphosphate → Undecaprenyl-diphospho-N-acetylmuramoyl--N-acetylglucosamine-L-ala-D-glu-meso-2-6-diaminopimeloyl-D-ala-D-ala  (cytosol)
   Genes: mct:MCR_0625 or kfl:Kfla_0061 or cpy:Cphy_1337 or aba:Acid345_1065 or vna:PN96_18465

3. Udp-N-Acetyl-D-Glucosamine:Undecaprenyl-Diphospho-N-Acetylmuramoyl-L-Alanyl-Gamma-D-Glutamyl-Meso-2,6-Diaminopimeloyl-D-Alanyl-D-Alanine 4-Beta-N-Acetylglucosaminlytransferase (rxn03408_c), EC 2.4.1.227
   Undecaprenyl-diphospho-N-acetylmuramoyl-L-alanyl-D-glutamyl-meso-2-6-diaminopimeloyl-D-alanyl-D-alanine + UDP-N-acetylglucosamine ⇌ Undecaprenyl-diphospho-N-acetylmuramoyl--N-acetylglucosamine-L-ala-D-glu-meso-2-6-diaminopimeloyl-D-ala-D-ala + UDP  (cytosol)
   Genes: mct:MCR_0280

4. Undecaprenyl-diphosphate phosphohydrolase (rxn03901_c), EC 3.6.1.27
   Bactoprenyl diphosphate + H2O → Phosphate + 2 H+ + Undecaprenylphosphate  (cytosol)
   Genes: mct:MCR_1340 or cari:FNU76_10650 or tmai:FVE67_06405

5. Udpmurac(Oyl-L-Ala-D-Gamma-Glu-L-Lys-D-Ala-D-Ala):Undecaprenyl-Phosphate Phospho-N-Acetylmuramoyl-Pentapeptide-Transferase (rxn03903_c), EC 2.7.8.13
   Undecaprenylphosphate + UDPMurAc(oyl-L-Ala-D-gamma-Glu-L-Lys-D-Ala-D-Ala) ⇌ MurAc(oyl-L-Ala-D-gamma-Glu-L-Lys-D-Ala-D-Ala)-diphospho- undecaprenol + UMP  (cytosol)
   Genes: mct:MCR_1773

6. Udp-N-Acetylmuramoyl-L-Alanyl-Gamma-D-Glutamyl-Meso-2,6-Diaminopimeloyl-D-Alanyl-D-Alanine:Undecaprenyl-Phosphate Phospho-N-Acetylmuramoyl-Pentapeptide-Transferase (rxn03904_c), EC 2.7.8.13
   Undecaprenylphosphate + UDP-N-acetylmuramoyl-L-alanyl-D-glutamyl-6-carboxy-L-lysyl-D-alanyl- D-alanine ⇌ Undecaprenyl-diphospho-N-acetylmuramoyl-L-alanyl-D-glutamyl-meso-2-6-diaminopimeloyl-D-alanyl-D-alanine + UMP  (cytosol)
   Genes: mct:MCR_1773

7. Udp-N-Acetyl-D-Glucosamine:N-Acetyl-Alpha-D-Muramyl(Oyl-L-Ala-Gamma-D-Glu-L-Lys-D-Ala-D-Ala)-Diphosphoundecaprenol 4-Beta-N-Acetylglucosaminlytransferase (rxn03933_c), EC 2.4.1.227
   UDP-N-acetylglucosamine + MurAc(oyl-L-Ala-D-gamma-Glu-L-Lys-D-Ala-D-Ala)-diphospho- undecaprenol ⇌ Undecaprenyl-diphospho-N-acetylmuramoyl-(N-acetylglucosamine)-L-alanyl-gamma-D-glutamyl-L-lysyl-D-alanyl-D-alanine + UDP  (cytosol)
   Genes: mct:MCR_0280

Genes: net:Neut_0908, mct:MCR_1774, mct:MCR_1773, mct:MCR_0625, kfl:Kfla_0061, cpy:Cphy_1337, aba:Acid345_1065, vna:PN96_18465, mct:MCR_1340, cari:FNU76_10650, tmai:FVE67_06405, mct:MCR_0280